Purine metabolism - Chlamydia trachomatis E/SW3
KEGG pathway ces00230
Organism: Chlamydia trachomatis E/SW3 (Prokaryotes > Bacteria > Chlamydiota > Chlamydia)
Derived from the reference map by orthology, which does not show that the pathway is active here.
Class: Metabolism > Nucleotide metabolism

[Deoxyribonucleotide biosynthesis, ADP/GDP/CDP/UDP => dATP/dGTP/dCTP/dUTP (module M00053, complete in this genome)]
Step 1: ADP => dADP. dADP + Thioredoxin disulfide + H2O <=> Thioredoxin + ADP (R02017, EC 1.17.4.1). Catalysed by ribonucleoside-diphosphate reductase alpha chain: nrdA (ESW3_8421); ribonucleoside-diphosphate reductase beta chain: nrdB (ESW3_8431).
Step 2: dADP <=> dATP. ATP + dADP <=> ADP + dATP (R01137, EC 2.7.4.6). Catalysed by nucleoside-diphosphate kinase: ndk (ESW3_5101).
Step 3: New starting compound: GDP => dGDP. dGDP + Thioredoxin disulfide + H2O <=> GDP + Thioredoxin (R02019, EC 1.17.4.1). Catalysed by ribonucleoside-diphosphate reductase alpha chain: nrdA; ribonucleoside-diphosphate reductase beta chain: nrdB.
Step 4: dGDP <=> dGTP. ATP + dGDP <=> ADP + dGTP (R01857, EC 2.7.4.6). Catalysed by nucleoside-diphosphate kinase: ndk.
Step 5: New starting compound: CDP => dCDP. dCDP + Thioredoxin disulfide + H2O <=> Thioredoxin + CDP (R02024, EC 1.17.4.1). Catalysed by ribonucleoside-diphosphate reductase alpha chain: nrdA; ribonucleoside-diphosphate reductase beta chain: nrdB.
Step 6: dCDP => dCTP. ATP + dCDP <=> ADP + dCTP (R02326, EC 2.7.4.6). Catalysed by nucleoside-diphosphate kinase: ndk.
Step 7: New starting compound: UDP => dUDP. dUDP + Thioredoxin disulfide + H2O <=> Thioredoxin + UDP (R02018, EC 1.17.4.1). Catalysed by ribonucleoside-diphosphate reductase alpha chain: nrdA; ribonucleoside-diphosphate reductase beta chain: nrdB.
Step 8: dUDP => dUTP. ATP + dUDP <=> ADP + dUTP (R02331, EC 2.7.4.6). Catalysed by nucleoside-diphosphate kinase: ndk.

[Adenine ribonucleotide degradation, AMP => Urate (module M00958, partly present)]
Step 1: AMP => IMP. Reaction R00181. No gene is listed for this step.
Step 2: IMP => Inosine. IMP + H2O <=> Inosine + Orthophosphate (R01126, EC 3.1.3.5). Catalysed by 5'/3'-nucleotidase: surE (ESW3_2191).
Step 3: From the substrate of step 1: AMP => Adenosine. AMP + H2O <=> Adenosine + Orthophosphate (R00183, EC 3.1.3.5). Catalysed by 5'/3'-nucleotidase: surE.
Step 4: Adenosine => Inosine. Adenosine + H2O <=> Inosine + Ammonia (R01560, EC 3.5.4.4). Catalysed by purine-nucleoside/S-methyl-5'-thioadenosine phosphorylase / adenosine deaminase: ESW3_0571.
Step 5: Inosine <=> Hypoxanthine. Inosine + Orthophosphate <=> Hypoxanthine + alpha-D-Ribose 1-phosphate (R01863, EC 2.4.2.1). Catalysed by purine-nucleoside/S-methyl-5'-thioadenosine phosphorylase / adenosine deaminase: ESW3_0571.
Step 6: Hypoxanthine => Xanthine. Reaction R01768 or R01769. No gene is listed for this step.
Step 7: Xanthine => Urate. Reaction R02103 or R02107. No gene is listed for this step.

[Adenine ribonucleotide biosynthesis, IMP => ADP,ATP (module M00049, partly present)]
Step 1: IMP => N6-(1,2-Dicarboxyethyl)-AMP. Reaction R01135. No gene is listed for this step.
Step 2: N6-(1,2-Dicarboxyethyl)-AMP => AMP. Reaction R01083. No gene is listed for this step.
Step 3: AMP <=> ADP. ATP + AMP <=> 2 ADP (R00127, EC 2.7.4.3). Catalysed by adenylate kinase: adk (ESW3_1291).
Step 4: ADP <=> ATP. ATP + NDP <=> ADP + Nucleoside triphosphate (R00331, EC 2.7.4.6). Catalysed by nucleoside-diphosphate kinase: ndk.

[Guanine ribonucleotide biosynthesis, IMP => GDP,GTP (module M00050, partly present)]
Step 1: IMP => Xanthosine 5'-phosphate. Reaction R01130. No gene is listed for this step.
Step 2: Xanthosine 5'-phosphate => GMP. Reaction R01230 or R01231. No gene is listed for this step.
Step 3: GMP <=> GDP. ATP + GMP <=> ADP + GDP (R00332, EC 2.7.4.8). Catalysed by guanylate kinase: gmk (ESW3_0301).
Step 4: GDP <=> GTP. ATP + GDP <=> ADP + GTP (R00330, EC 2.7.4.6). Catalysed by nucleoside-diphosphate kinase: ndk.

[Guanine ribonucleotide degradation, GMP => Urate (module M00959, partly present)]
Step 1: GMP => Guanosine. GMP + H2O <=> Guanosine + Orthophosphate (R01227, EC 3.1.3.5). Catalysed by 5'/3'-nucleotidase: surE.
Step 2: Guanosine <=> Guanine. Guanosine + Orthophosphate <=> Guanine + alpha-D-Ribose 1-phosphate (R02147, EC 2.4.2.1). Catalysed by purine-nucleoside/S-methyl-5'-thioadenosine phosphorylase / adenosine deaminase: ESW3_0571.
Step 3: Guanine => Xanthine. Reaction R01676. No gene is listed for this step.
Step 4: Xanthine => Urate. Reaction R02103 or R02107. No gene is listed for this step.

[Further reactions]
  AMP => Adenine. AMP + H2O <=> Adenine + D-Ribose 5-phosphate (R00182, EC 3.2.2.4). Catalysed by AMP nucleosidase: amn (ESW3_7631).
  dAMP <=> dADP. ATP + dAMP <=> ADP + dADP (R01547, EC 2.7.4.3). Catalysed by adenylate kinase: adk.
  dAMP <=> Deoxyadenosine. dAMP + H2O <=> Deoxyadenosine + Orthophosphate (R02088, EC 3.1.3.5). Catalysed by 5'/3'-nucleotidase: surE.
  Adenosine <=> Adenine. Adenosine + Orthophosphate <=> Adenine + alpha-D-Ribose 1-phosphate (R01561, EC 2.4.2.1). Catalysed by purine-nucleoside/S-methyl-5'-thioadenosine phosphorylase / adenosine deaminase: ESW3_0571.
  Xanthosine 5'-phosphate => Xanthosine. Xanthosine 5'-phosphate + H2O <=> Xanthosine + Orthophosphate (R02719, EC 3.1.3.5). Catalysed by 5'/3'-nucleotidase: surE.
  dGTP => dGMP. dGTP + H2O <=> dGMP + Diphosphate (R01855, EC 3.6.1.-). Catalysed by XTP/dITP diphosphohydrolase: ESW3_6161.
  dGMP <=> Deoxyguanosine. dGMP + H2O <=> Deoxyguanosine + Orthophosphate (R01968, EC 3.1.3.5). Catalysed by 5'/3'-nucleotidase: surE.
  dGMP <=> dGDP. ATP + dGMP <=> ADP + dGDP (R02090, EC 2.7.4.8). Catalysed by guanylate kinase: gmk.
  dZMP => dZDP. dZMP + ATP <=> dZDP + ADP (R12852, EC 2.7.4.8). Catalysed by guanylate kinase: gmk.
  dZDP => dZTP. dZDP + ATP <=> dZTP + ADP (R12853, EC 2.7.4.6). Catalysed by nucleoside-diphosphate kinase: ndk.
  IDP <=> ITP. ATP + IDP <=> ADP + ITP (R00722, EC 2.7.4.6). Catalysed by nucleoside-diphosphate kinase: ndk.
  ITP => IMP. ITP + H2O <=> IMP + Diphosphate (R00720, EC 3.6.1.66). Catalysed by XTP/dITP diphosphohydrolase: ESW3_6161.
  XTP => Xanthosine 5'-phosphate. XTP + H2O <=> Xanthosine 5'-phosphate + Diphosphate (R02720, EC 3.6.1.66). Catalysed by XTP/dITP diphosphohydrolase: ESW3_6161.
  dIDP <=> dITP. ATP + dIDP <=> ADP + dITP (R03530, EC 2.7.4.6). Catalysed by nucleoside-diphosphate kinase: ndk.
  dITP => 2'-Deoxyinosine 5'-phosphate. dITP + H2O <=> 2'-Deoxyinosine 5'-phosphate + Diphosphate (R03531, EC 3.6.1.66). Catalysed by XTP/dITP diphosphohydrolase: ESW3_6161.
  3'-AMP => Adenosine. 3'-AMP + H2O <=> Adenosine + Orthophosphate (R01562, EC 3.1.3.6). Catalysed by 5'/3'-nucleotidase: surE.
  Guanosine 3'-phosphate => Guanosine. Guanosine 3'-phosphate + H2O <=> Guanosine + Orthophosphate (R02148, EC 3.1.3.6). Catalysed by 5'/3'-nucleotidase: surE.

[Modules complete in this genome]
  Deoxyribonucleotide biosynthesis, ADP/GDP/CDP/UDP => dATP/dGTP/dCTP/dUTP (M00053)
